Fatty acid elongation in Yarrowia lipolytica
Subsystem of v4.1.2 (Halion1/dFBA-Y.lipo), a genome-scale metabolic model of Yarrowia lipolytica. It holds 42 reactions and 7 genes.

reaction | equation | compartment | EC | gene rule | PMID
peroxisomal acyl-CoA thioesterase | decanoyl-CoA + H2O => CoA + decanoate + H+ | peroxisome | 3.1.2.2 | YALI0F14729g | 10092594
peroxisomal acyl-CoA thioesterase | H2O + lauroyl-CoA => CoA + H+ + laurate | peroxisome | 3.1.2.2 | YALI0F14729g | 10092594
peroxisomal acyl-CoA thioesterase | H2O + palmitoyl-CoA => CoA + H+ + palmitate | peroxisome | 3.1.2.2 | YALI0F14729g | 10092594
peroxisomal acyl-CoA thioesterase | H2O + myristoyl-CoA => CoA + H+ + myristate | peroxisome | 3.1.2.2 | YALI0F14729g | 10092594
peroxisomal acyl-CoA thioesterase | H2O + stearoyl-CoA => CoA + H+ + stearate | peroxisome | 3.1.2.2 | YALI0F14729g | 10092594
peroxisomal acyl-CoA thioesterase | H2O + octanoyl-CoA => CoA + H+ + octanoate | peroxisome | 3.1.2.2 | YALI0F14729g | 10092594
enoyl-ACP reductase (butanoyl-ACP) | H+ + NADPH + trans-but-2-enoyl-ACP => NADP(+) + butanoyl-ACP | mitochondrion | 1.3.1.104 | YALI0C19624g | 11509667
enoyl-ACP reductase (hexanoyl-ACP) | H+ + NADPH + trans-hex-2-enoyl-ACP => NADP(+) + hexanoyl-ACP | mitochondrion | 1.3.1.104 | YALI0C19624g | 11509667
enoyl-ACP reductase (octanoyl-ACP) | H+ + NADPH + trans-oct-2-enoyl-ACP => NADP(+) + octanoyl-ACP | mitochondrion | 1.3.1.104 | YALI0C19624g | 11509667
elongase I (3-oxotetradecanoyl-CoA) | lauroyl-CoA + malonyl-CoA + H+ => CO2 + CoA + 3-oxotetradecanoyl-CoA | endoplasmic reticulum membrane | 2.3.1.199 | YALI0B20196g | 22345606
B-ketoacyl-CoA reductase ((S)-3-hydroxytetradecanoyl-CoA) | H+ + 3-oxotetradecanoyl-CoA + NADPH => NADP(+) + (S)-3-hydroxytetradecanoyl-CoA | endoplasmic reticulum membrane | 1.1.1.330 | YALI0A06787g | 22345606
B-hydroxyacyl-CoA dehydratase (trans-tetradec-2-enoyl-CoA) | (S)-3-hydroxytetradecanoyl-CoA <=> H2O + trans-tetradec-2-enoyl-CoA | endoplasmic reticulum membrane | 4.2.1.134 | YALI0F11935g | 22345606
trans-2-enoyl-CoA reductase (n-C14:0CoA) | H+ + NADPH + trans-tetradec-2-enoyl-CoA => myristoyl-CoA + NADP(+) | endoplasmic reticulum membrane | 1.3.1.93 | YALI0A04983g | 22345606
elongase I (3-oxopalmitoyl-CoA) | malonyl-CoA + H+ + myristoyl-CoA => CO2 + CoA + 3-oxopalmitoyl-CoA | endoplasmic reticulum membrane | 2.3.1.199 | YALI0B20196g | 22345606
B-ketoacyl-CoA reductase ((S)-3-hydroxypalmitoyl-CoA) | H+ + 3-oxopalmitoyl-CoA + NADPH => NADP(+) + (S)-3-hydroxypalmitoyl-CoA | endoplasmic reticulum membrane | 1.1.1.330 | YALI0A06787g | 22345606
B-hydroxyacyl-CoA dehydratase (trans-hexadec-2-enoyl-CoA) | (S)-3-hydroxypalmitoyl-CoA <=> H2O + trans-hexadec-2-enoyl-CoA | endoplasmic reticulum membrane | 4.2.1.134 | YALI0F11935g | 22345606
trans-2-enoyl-CoA reductase (n-C16:0CoA) | H+ + NADPH + trans-hexadec-2-enoyl-CoA => palmitoyl-CoA + NADP(+) | endoplasmic reticulum membrane | 1.3.1.93 | YALI0A04983g | 22345606
elongase II (3-oxooctadecanoyl-CoA) | malonyl-CoA + H+ + palmitoyl-CoA => CO2 + CoA + 3-oxooctadecanoyl-CoA | endoplasmic reticulum membrane | 2.3.1.199 | YALI0B20196g | 22345606
B-ketoacyl-CoA reductase (3-hydroxyoctadecanoyl-CoA) | H+ + 3-oxooctadecanoyl-CoA + NADPH => NADP(+) + 3-hydroxyoctadecanoyl-CoA | endoplasmic reticulum membrane | 1.1.1.330 | YALI0A06787g | 22345606
B-hydroxyacyl-CoA dehydratase (trans-octadec-2-enoyl-CoA) | 3-hydroxyoctadecanoyl-CoA <=> H2O + trans-octadec-2-enoyl-CoA | endoplasmic reticulum membrane | 4.2.1.134 | YALI0F11935g | 22345606
trans-2-enoyl-CoA reductase (n-C18:0CoA) | H+ + NADPH + trans-octadec-2-enoyl-CoA => stearoyl-CoA + NADP(+) | endoplasmic reticulum membrane | 1.3.1.93 | YALI0A04983g | 22345606
elongase II or III (3-oxoicosanoyl-CoA) | malonyl-CoA + H+ + stearoyl-CoA => CO2 + CoA + 3-oxoicosanoyl-CoA | endoplasmic reticulum membrane | 2.3.1.199 | YALI0B20196g | 22345606
B-ketoacyl-CoA reductase (3-hydroxyicosanoyl-CoA) | H+ + 3-oxoicosanoyl-CoA + NADPH => NADP(+) + 3-hydroxyicosanoyl-CoA | endoplasmic reticulum membrane | 1.1.1.330 | YALI0A06787g | 22345606
B-hydroxyacyl-CoA dehydratase (trans-icos-2-enoyl-CoA) | 3-hydroxyicosanoyl-CoA <=> H2O + trans-icos-2-enoyl-CoA | endoplasmic reticulum membrane | 4.2.1.134 | YALI0F11935g | 22345606
trans-2-enoyl-CoA reductase (n-C20:0CoA) | H+ + NADPH + trans-icos-2-enoyl-CoA => icosanoyl-CoA + NADP(+) | endoplasmic reticulum membrane | 1.3.1.93 | YALI0A04983g | 22345606
elongase II or III (3-oxodocosanoyl-CoA) | malonyl-CoA + H+ + icosanoyl-CoA => CO2 + CoA + 3-oxodocosanoyl-CoA | endoplasmic reticulum membrane | 2.3.1.199 | YALI0B20196g | 22345606
B-ketoacyl-CoA reductase (3-hydroxydocosanoyl-CoA) | H+ + 3-oxodocosanoyl-CoA + NADPH => NADP(+) + 3-hydroxydocosanoyl-CoA | endoplasmic reticulum membrane | 1.1.1.330 | YALI0A06787g | 22345606
B-hydroxyacyl-CoA dehydratase (trans-docos-2-enoyl-CoA) | 3-hydroxydocosanoyl-CoA <=> H2O + trans-docos-2-enoyl-CoA | endoplasmic reticulum membrane | 4.2.1.134 | YALI0F11935g | 22345606
trans-2-enoyl-CoA reductase (n-C22:0CoA) | H+ + NADPH + trans-docos-2-enoyl-CoA => docosanoyl-CoA + NADP(+) | endoplasmic reticulum membrane | 1.3.1.93 | YALI0A04983g | 22345606
elongase II or III (3-oxotetracosanoyl-CoA) | malonyl-CoA + H+ + docosanoyl-CoA => CO2 + CoA + 3-oxotetracosanoyl-CoA | endoplasmic reticulum membrane | 2.3.1.199 | YALI0B20196g | 22345606
B-ketoacyl-CoA reductase (3-hydroxytetracosanoyl-CoA) | H+ + 3-oxotetracosanoyl-CoA + NADPH => NADP(+) + 3-hydroxytetracosanoyl-CoA | endoplasmic reticulum membrane | 1.1.1.330 | YALI0A06787g | 22345606
B-hydroxyacyl-CoA dehydratase (trans-tetracos-2-enoyl-CoA) | 3-hydroxytetracosanoyl-CoA <=> H2O + trans-tetracos-2-enoyl-CoA | endoplasmic reticulum membrane | 4.2.1.134 | YALI0F11935g | 22345606
trans-2-enoyl-CoA reductase (n-C24:0CoA) | H+ + NADPH + trans-tetracos-2-enoyl-CoA => tetracosanoyl-CoA + NADP(+) | endoplasmic reticulum membrane | 1.3.1.93 | YALI0A04983g | 22345606
elongase III (3-oxohexacosanoyl-CoA) | malonyl-CoA + H+ + tetracosanoyl-CoA => CO2 + CoA + 3-oxohexacosanoyl-CoA | endoplasmic reticulum membrane | 2.3.1.199 | YALI0B20196g | 22345606
B-ketoacyl-CoA reductase ((S)-3-hydroxyhexacosanoyl-CoA) | H+ + 3-oxohexacosanoyl-CoA + NADPH => NADP(+) + (S)-3-hydroxyhexacosanoyl-CoA | endoplasmic reticulum membrane | 1.1.1.330 | YALI0A06787g | 22345606
B-hydroxyacyl-CoA dehydratase (trans-hexacos-2-enoyl-CoA) | (S)-3-hydroxyhexacosanoyl-CoA <=> H2O + trans-hexacos-2-enoyl-CoA | endoplasmic reticulum membrane | 4.2.1.134 | YALI0F11935g | 22345606
trans-2-enoyl-CoA reductase (n-C26:0CoA) | H+ + NADPH + trans-hexacos-2-enoyl-CoA => NADP(+) + hexacosanoyl-CoA | endoplasmic reticulum membrane | 1.3.1.93 | YALI0A04983g | 22345606
peroxisomal acyl-CoA thioesterase (4:0) | H2O + butanoyl-CoA => CoA + H+ + butyrate | peroxisome | 3.1.2.2 | YALI0F14729g | 16490786
peroxisomal acyl-CoA thioesterase (6:0) | H2O + hexanoyl-CoA => CoA + H+ + hexanoate | peroxisome | 3.1.2.2 | YALI0F14729g | 16490786
peroxisomal acyl-CoA thioesterase (16:1) | H2O + palmitoleoyl-CoA => CoA + H+ + palmitoleate | peroxisome | 3.1.2.2 | YALI0F14729g | 16490786
peroxisomal acyl-CoA thioesterase (18:1) | H2O + oleoyl-CoA => CoA + H+ + oleate | peroxisome | 3.1.2.2 | YALI0F14729g | 16490786
oleoyl-CoA desaturase (n-C18:1CoA - n-C18:2CoA), ER membrane | H+ + oxygen + NADH + oleoyl-CoA => 2 H2O + NAD + linoleoyl-CoA | endoplasmic reticulum membrane | 1.14.19.1 | YALI0C05951g | -

Genes: YALI0F14729g, YALI0C19624g, YALI0B20196g, YALI0A06787g, YALI0F11935g, YALI0A04983g, YALI0C05951g